One subsystem of all_models_refined (auz107/DS_Lab), a genome-scale metabolic model of Rhizobium etli: 3 reactions and 14 genes.
The model file names no subsystems; reactions are grouped by the subsystem or pathway that their identifiers have in BiGG, VMH, KEGG or MetaCyc, so a group may be only a fragment of its pathway.

1. acetyl-CoA C-acetyltransferase, EC 2.3.1.9
   2 Acetyl-CoA ⇌ CoA + Acetoacetyl-CoA  (cytosol)
   Genes: RHE_CH00558 or RHE_PE00203 or RHE_CH04018 or RHE_PF00014

2. 3-hydroxyacyl-CoA dehydrogenase (acetoacetyl-CoA), EC 1.1.1.35
   H+ + NADH + Acetoacetyl-CoA ⇌ NAD+ + (S)-3-Hydroxybutanoyl-CoA  (cytosol)
   Genes: RHE_PC00126 or RHE_CH00559 or RHE_CH03794 or RHE_PC00067

3. 3-hydroxyacyl-CoA dehydratase (3-hydroxybutanoyl-CoA), EC 4.2.1.150, 4.2.1.17, 4.2.1.55
   (S)-3-Hydroxybutanoyl-CoA ⇌ H2O + Crotonoyl-CoA  (cytosol)
   Genes: RHE_CH00906 or RHE_CH00559 or RHE_CH01721 or RHE_CH00571 or RHE_PF00542 or RHE_CH01573 or RHE_CH00356

Genes: RHE_CH00906, RHE_CH00559, RHE_CH01721, RHE_CH00571, RHE_PF00542, RHE_CH01573, RHE_CH00356, RHE_PC00126, RHE_CH03794, RHE_PC00067, RHE_CH00558, RHE_PE00203, RHE_CH04018, RHE_PF00014

Subsystem: Membrane Lipid Metabolism